E. coli iJR904 (bioasp/meneco-pp): genome-scale metabolic model of an organism or community that the file does not name
File 2440.sbml in the GitHub repository bioasp/meneco-pp.

The model has 1538 reactions, 2129 metabolites and 0 genes. Metabolites by compartment: cytosol 1039, periplasm 442, extraorganism 324, boundary 324.
The model file names no subsystems; reactions are grouped by the subsystem or pathway that their identifiers have in BiGG, VMH, KEGG or MetaCyc, so a group may be only a fragment of its pathway.

Subsystems (reactions, genes):
- Transport, Inner Membrane: 199, 0
- Glycerophospholipid metabolism: 158, 0
- Transport, Outer Membrane Porin: 155, 0
- Cofactor and Prosthetic Group Biosynthesis: 129, 0
- Alternate Carbon Metabolism: 122, 0
- Exchange and demand reactions: 104, 0
- Exchange/demand reaction: 87, 0
- Nucleotide Salvage Pathway: 80, 0
- Cell Envelope Biosynthesis: 79, 0
- Inorganic Ion Transport and Metabolism: 61, 0
- Lipopolysaccharide Biosynthesis / Recycling: 38, 0
- Transport, Outer Membrane: 32, 0
- Oxidative Phosphorylation: 32, 0
- Arginine and proline metabolism: 28, 0
- Murein Recycling: 22, 0
- Membrane Lipid Metabolism: 21, 0
- Tyrosine, Tryptophan, and Phenylalanine Metabolism: 16, 0
- Purine and Pyrimidine Biosynthesis: 15, 0
- Glycolysis / Gluconeogenesis: 13, 0
- tRNA charging: 12, 0
- Pentose phosphate pathway: 11, 0
- Murein Biosynthesis: 11, 0
- Citric Acid Cycle: 10, 0
- Threonine and Lysine Metabolism: 10, 0
- Valine, leucine, and isoleucine metabolism: 8, 0
- Histidine metabolism: 8, 0
- Methionine Metabolism: 7, 0
- Nitrogen metabolism: 7, 0
- Transport: 6, 0
- Cysteine Metabolism: 6, 0
- Reactions with no subsystem: 6, 0
- Glycine and Serine Metabolism: 6, 0
- Pyruvate metabolism: 5, 0
- Folate Metabolism: 4, 0
- Glutamate metabolism: 4, 0
- Anaplerotic Reactions: 4, 0
- Alanine and Aspartate Metabolism: 3, 0
- Glyoxylate Metabolism: 3, 0
- Methylglyoxal Metabolism: 3, 0
- Biomass and maintenance functions: 2, 0
- ROS Detoxification: 2, 0
- Transport, periplasmatic: 2, 0
- Benzoate degradation: 1, 0
- Alternate Carbon: 1, 0
- Alternate Carbon and Nitrogen source, Amines and Polyamines Metabolism: 1, 0
- Ubiquinone and other terpenoid-quinone biosynthesis: 1, 0
- Selenoamino acid metabolism: 1, 0
- Sulfur metabolism: 1, 0
- Glycine, serine, alanine, and threonine metabolism: 1, 0